AGORA2 Lactobacillus paracasei subsp tolerans Lpl14: Vitamin B2 metabolism
Organism: Lactobacillus paracasei subsp tolerans Lpl14
4 reactions and 4 genes.
Reactions are grouped by the subsystem they have in other AGORA2 strains.

- 4 Fe2+ + 4 proton + O2 -> 4 Fe3+ + 2 Water in the cytoplasm. Ferroxidase (EC 1.16.3.1), encoded by LPL14_RS13275.
- ATP + GTP -> AMP + Guanosine 3-diphosphate 5-triphosphate + proton in the cytoplasm. GTP diphosphokinase (EC 2.7.6.5), encoded by WP_003564145.1 or LPL14_RS05410.
- ATP + Riboflavin -> ADP + FMN + proton in the cytoplasm. Riboflavin Kinase (EC 2.7.1.26), encoded by 1256229.3.2403_17_19.peg.
- ATP + FMN + proton -> Flavin adenine dinucleotide oxidized + Diphosphate in the cytoplasm. FMN Adenylyltransferase (EC 2.7.7.2), encoded by 1256229.3.2403_17_19.peg.